One subsystem of batch_ecHMR2 (SysBioChalmers/EnzymeConstrained_humanModels), a genome-scale metabolic model of Homo sapiens: 10 reactions and 270 genes.

1. HMR_3975
   H2O + PPi => 2 Pi  (endoplasmic reticulum)
   Genes: LHPP or PPA2 or PRUNE1 or PPA1

2. HMR_3977
   H2O + PPi => 2 Pi  (cytosol)
   Genes: LHPP or PPA2 or PRUNE1 or PPA1

3. HMR_3979
   H2O + PPi => 2 Pi  (peroxisome)
   Genes: LHPP or PPA2 or PRUNE1 or PPA1

4. HMR_6911
   FADH2 + ubiquinone => FAD + ubiquinol  (mitochondria)
   Genes: ETFB or ETFA or SDHC or ETFDH

5. HMR_6912
   H2O + PPi => 2 Pi  (mitochondria)
   Genes: LHPP or PPA2 or PRUNE1 or PPA1

6. HMR_6916
   ADP [mitochondria] + 4 H+ [cytosol] + Pi [mitochondria] => ATP [mitochondria] + 4 H+ [mitochondria] + H2O [mitochondria]
   Genes: CFTR or RECQL or DDX11 or ATP2C1 or ATP1A2 or SPAST or ATP6V0A1 or MTREX [SKIV2L2] or ATP6V1H or ENTPD2 or ATP9A or ATP11B or ATP2B4 or ATP2C2 or DDX20 or DDX3Y or DHX8 or ATP2B3 or ATP11A or ATP1B3 or ATP2B1 or ATP6AP1 or MCM2 or MOV10L1 or NSF or ATP2A3 or ATP12A or MCM6 or DDX1 or DDX43 or ATP8B1 or ATRX or DDX18 or DDX24 or ATP5F1D [ATP5D] or DDX17 or MCM5 or ATP6V1D or CHD8 or KIF3B or DHX35 or ATP1B4 or ATP11C or KATNAL1 or ATP8B4 or MCM4 or ERCC2 or ATP1A3 or DDX49 or ATP4A or ATP6V0A4 or DDX50 or RECQL5 or DDX5 or DHX15 or DDX6 or TCIRG1 or ATP5F1B [ATP5B] or DDX55 or CHD4 or MCM9 or MCM3 or ATP6V0E1 or ATP6V1A or IFIH1 or ATP6V1B1 or CHD5 or ATP5PB [ATP5F1] or ATP6V0B or ATP10B or DDX39A or ATPAF1 or ATP5F1E [ATP5E] or CHD6 or DDX27 or ATP8A1 or DMAC2L [ATP5S] or DDX31 or MCM8 or HELB or ATP6V1F or INO80 or ATP1B2 or ATP8B3 or DDX54 or ATP6V1E1 or DHX30 or ATP1A4 or ATP8A2 or FBH1 [FBXO18] or ATP5MC2 [ATP5G2] or DHX9 or DDX56 or BRIP1 or ATP6V1G1 or ENTPD1 or DNA2 or SMARCAL1 or PIF1 or DHX38 or ENSG00000141141 or EIF4A3 or ATP1B1 or ATP8B2 or ATP6V1C2 or SNRNP200 or DQX1 or ATP10D or DDX46 or ATP6V1B2 or ATP6V0D2 or DHX37 or ATP6V1G3 or ATP5F1A [ATP5A1] or DDX4 or CHD1 or ATP5MC3 [ATP5G3] or ATP5PF [ATP5J] or ATP6V1C1 or ATAD2 or EIF4A2 or ATP2B2 or ATP5MC1 [ATP5G1] or ATP6V0D1 or RECQL4 or HFM1 or SMARCAD1 or ERCC3 or DHX57 or ATP1A1 or RAD54L2 or WRN or ATP5F1C [ATP5C1] or DDX21 or ATP9B or MCM7 or NAV2 or KATNAL2 or ATP5MG [ATP5L] or ATP5PD [ATP5H] or ENTPD3 or ATP5ME [ATP5I] or CHD3 or ATP6V0E2 or CANT1 or CHD7 or ATPAF2 or CHD2 or DDX23 or ATP2A2 or DHX36 or CHD9 or DDX10 or RUVBL2 or DDX41 or DDX51 or ATP6V0A2 or ATP6V0C or ATP4B or KATNA1 or DYNC2H1 or GTF2F2 or ENTPD8 or ATP2A1 or BLM or DDX42 or DDX39B or MT-ATP6 or DHX16 or ATP10A or ATP6V1G2 or DDX47 or DDX3X or MTATP8P2 or ATP6V1G2 or ATP5MF [ATP5J2] or ATP5PO [ATP5O] or ATP5MGL [ATP5L2] or ATP6V1E2 or RTEL1

7. HMR_6921
   5 H+ [mitochondria] + NADH [mitochondria] + ubiquinone [mitochondria] => 4 H+ [cytosol] + NAD+ [mitochondria] + ubiquinol [mitochondria]
   Genes: NDUFAB1 or NDUFS1 or NDUFB4 or NDUFB2 or NDUFB7 or EARS2 or NDUFC1 or NDUFS8 or IK or NDUFS7 or NDUFB3 or NDUFA8 or NDUFA1 or NDUFA5 or NDUFA10 or NDUFA2 or NDUFB5 or NDUFA9 or NDUFB10 or NDUFS6 or NDUFB11 or NDUFB9 or NDUFC2 or NDUFS2 or NDUFV3 or NDUFS4 or NDUFB6 or NDUFB8 or AC010323.1 or NDUFV1 or NDUFS5 or NDUFA3 or NDUFA11 or NDUFV2 or NDUFB1 or NDUFA12 or NDUFA6 or COXFA4L2 [NDUFA4L2] or NDUFA13 or NDUFA4 or MT-ND6 or MT-ND2 or MT-ND5 or MT-ND3 or MT-ND4 or MT-ND1 or MT-ND4L or NDUFS3

8. (reversible)
   FAD + ubiquinol => FADH2 + ubiquinone  (mitochondria)
   Genes: ETFB or ETFA or SDHC or ETFDH

9. HMR_6914
   4 ferrocytochrome C [mitochondria] + 8 H+ [mitochondria] + O2 [mitochondria] => 4 ferricytochrome C [mitochondria] + 4 H+ [cytosol] + 2 H2O [mitochondria]
   Genes: COX15 or COX6A1 or COX7A2 or COX7A2L or COX6B1 or COX7C or COX4I2 or COX4I1 or COX7B or COX5B or COX17 or COX6A2 or COX6B2 or COX7A1 or COX6C or COX7B2 or COX8A or COX5A or COX8C or MT-CO2 or MT-CO1 or MT-CO3 or COX7CP1 or MTCO3P35 or MTCO1P35

10. HMR_6918
   2 ferricytochrome C [mitochondria] + 2 H+ [mitochondria] + ubiquinol [mitochondria] => 2 ferrocytochrome C [mitochondria] + 4 H+ [cytosol] + ubiquinone [mitochondria]
   Genes: UQCRC1 or UQCR11 or UQCRC2 or UQCRB or UQCRQ or UQCRFS1 or UQCRH or CYC1 or UQCR10 or MT-CYB

Genes: LHPP, PPA2, PRUNE1, PPA1, ETFB, ETFA, SDHC, ETFDH, COX15, COX6A1, COX7A2, COX7A2L, COX6B1, COX7C, COX4I2, COX4I1, COX7B, COX5B, COX17, COX6A2, COX6B2, COX7A1, COX6C, COX7B2, COX8A, COX5A, COX8C, MT-CO2, MT-CO1, MT-CO3, COX7CP1, MTCO3P35, MTCO1P35, CFTR, RECQL, DDX11, ATP2C1, ATP1A2, SPAST, ATP6V0A1, MTREX, ATP6V1H, ENTPD2, ATP9A, ATP11B, ATP2B4, ATP2C2, DDX20, DDX3Y, DHX8, ATP2B3, ATP11A, ATP1B3, ATP2B1, ATP6AP1, MCM2, MOV10L1, NSF, ATP2A3, ATP12A, MCM6, DDX1, DDX43, ATP8B1, ATRX, DDX18, DDX24, ATP5F1D, DDX17, MCM5, ATP6V1D, CHD8, KIF3B, DHX35, ATP1B4, ATP11C, KATNAL1, ATP8B4, MCM4, ERCC2, ATP1A3, DDX49, ATP4A, ATP6V0A4, DDX50, RECQL5, DDX5, DHX15, DDX6, TCIRG1, ATP5F1B, DDX55, CHD4, MCM9, MCM3, ATP6V0E1, ATP6V1A, IFIH1, ATP6V1B1, CHD5, ATP5PB, ATP6V0B, ATP10B, DDX39A, ATPAF1, ATP5F1E, CHD6, DDX27, ATP8A1, DMAC2L, DDX31, MCM8, HELB, ATP6V1F, INO80, ATP1B2, ATP8B3, DDX54, ATP6V1E1, DHX30, ATP1A4, ATP8A2, FBH1, ATP5MC2, DHX9, DDX56, BRIP1, ATP6V1G1, ENTPD1, DNA2, SMARCAL1, PIF1, DHX38, ENSG00000141141, EIF4A3, ATP1B1, ATP8B2, ATP6V1C2, SNRNP200, DQX1, ATP10D, DDX46, ATP6V1B2, ATP6V0D2, DHX37, ATP6V1G3, ATP5F1A, DDX4, CHD1, ATP5MC3, ATP5PF, ATP6V1C1, ATAD2, EIF4A2, ATP2B2, ATP5MC1, ATP6V0D1, RECQL4, HFM1, SMARCAD1, ERCC3, DHX57, ATP1A1, RAD54L2, WRN, ATP5F1C, DDX21, ATP9B, MCM7, NAV2, KATNAL2, ATP5MG, ATP5PD, ENTPD3, ATP5ME, CHD3, ATP6V0E2, CANT1, CHD7, ATPAF2, CHD2, DDX23, ATP2A2, DHX36, CHD9, DDX10, RUVBL2, DDX41, DDX51, ATP6V0A2, ATP6V0C, ATP4B, KATNA1, DYNC2H1, GTF2F2, ENTPD8, ATP2A1, BLM, DDX42, DDX39B, MT-ATP6, DHX16, ATP10A, ATP6V1G2, DDX47, DDX3X, MTATP8P2, ATP5MF, ATP5PO, ATP5MGL, ATP6V1E2, RTEL1, UQCRC1, UQCR11, UQCRC2, UQCRB, UQCRQ, UQCRFS1, UQCRH, CYC1, UQCR10, MT-CYB, NDUFAB1, NDUFS1, NDUFB4, NDUFB2, NDUFB7, EARS2, NDUFC1, NDUFS8, IK, NDUFS7, NDUFB3, NDUFA8, NDUFA1, NDUFA5, NDUFA10, NDUFA2, NDUFB5, NDUFA9, NDUFB10, NDUFS6, NDUFB11, NDUFB9, NDUFC2, NDUFS2, NDUFV3, NDUFS4, NDUFB6, NDUFB8, AC010323.1, NDUFV1, NDUFS5, NDUFA3, NDUFA11, NDUFV2, NDUFB1, NDUFA12, NDUFA6, COXFA4L2, NDUFA13, NDUFA4, MT-ND6, MT-ND2, MT-ND5, MT-ND3, MT-ND4, MT-ND1, MT-ND4L, NDUFS3

Subsystem: Oxidative phosphorylation